KBase model GCF_000016645.1: Vitamin B6 metabolism
Organism: Flavobacterium johnsoniae UW101
8 reactions and 7 genes.
The model file names no subsystems; reactions are grouped by the subsystem or pathway that their identifiers have in BiGG, VMH, KEGG or MetaCyc, so a group may be only a fragment of its pathway.

1. pyridoxine 5'-phosphate synthase, EC 2.6.99.2
   1-deoxy-D-xylulose5-phosphate + 3-Amino-2-oxopropyl phosphate → 2 H2O + Phosphate + H+ + Pyridoxine phosphate  (cytosol)
   Genes: FJOH_RS08785
   KEGG R05838

2. Pyridoxine 5-phosphate:oxygen oxidoreductase (deaminating), EC 1.4.3.5
   O2 + Pyridoxine phosphate → Pyridoxal phosphate + H2O2  (cytosol)
   Genes: pdxH
   KEGG R00278

3. D-erythrose 4-phosphate:NAD+ oxidoreductase, EC 1.2.1.72
   H2O + NAD + D-Erythrose4-phosphate → NADH + 2 H+ + 4-Phosphoerythronate  (cytosol)
   Genes: gap and FJOH_RS00110 and gap
   KEGG R01825

4. Pyridoxamine-5'-phosphate:oxygen oxidoreductase (deaminating), EC 1.4.3.5
   H2O + O2 + Pyridoxamine phosphate → NH3 + Pyridoxal phosphate + H2O2  (cytosol)
   Genes: pdxH
   KEGG R00277

5. NAD-dependent threonine 4-phosphate dehydrogenase, EC 1.1.1.262
   NAD + 4-(Phosphonooxy)-threonine ⇌ NADH + H+ + 2-Amino-3-oxo-4-phosphonooxybutyrate  (cytosol)
   Genes: pdxA
   KEGG R05681

6. O-Phospho-4-hydroxy-L-threonine phospho-lyase (adding water), EC 4.2.3.1
   H2O + 4-(Phosphonooxy)-threonine → Phosphate + 4-Hydroxy-L-threonine  (cytosol)
   Genes: thrC
   KEGG R05086

7. O-Phospho-4-hydroxy-L-threonine:2-oxoglutarate aminotransferase, EC 2.6.1.52
   2-Oxoglutarate + 4-(Phosphonooxy)-threonine ⇌ L-Glutamate + 2-Oxo-3-hydroxy-4-phosphobutanoate  (cytosol)
   Genes: serC
   KEGG R05085

8. Pyridoxal 5-phosphate synthase
   L-Glutamine + Glyceraldehyde3-phosphate + D-Ribulose5-phosphate → 3 H2O + Phosphate + Pyridoxal phosphate + L-Glutamate + H+  (cytosol)